KBase model GCF_000017565.1: Peptidoglycan biosynthesis
Organism: Parvibaculum lavamentivorans DS-1
7 reactions and 5 genes.
The model file names no subsystems; reactions are grouped by the subsystem or pathway that their identifiers have in BiGG, VMH, KEGG or MetaCyc, so a group may be only a fragment of its pathway.

- H2O + Bactoprenyl diphosphate -> Phosphate + 2 H+ + Undecaprenylphosphate in the cytosol. Undecaprenyl-diphosphate phosphohydrolase (EC 3.6.1.27), encoded by PLAV_RS05705.
- Undecaprenylphosphate + UDPMurAc(oyl-L-Ala-D-gamma-Glu-L-Lys-D-Ala-D-Ala) <-> UMP + MurAc(oyl-L-Ala-D-gamma-Glu-L-Lys-D-Ala-D-Ala)-diphospho- undecaprenol in the cytosol. UDPMurAc(oyl-L-Ala-D-gamma-Glu-L-Lys-D-Ala-D-Ala):undecaprenyl-phosphate phospho-N-acetylmuramoyl-pentapeptide-transferase (EC 2.7.8.13), encoded by PLAV_RS12250.
- Undecaprenylphosphate + UDP-N-acetylmuramoyl-L-alanyl-D-glutamyl-6-carboxy-L-lysyl-D-alanyl- D-alanine <-> UMP + Undecaprenyl-diphospho-N-acetylmuramoyl-L-alanyl-D-glutamyl-meso-2-6-diaminopimeloyl-D-alanyl-D-alanine in the cytosol. UDP-N-acetylmuramoyl-L-alanyl-gamma-D-glutamyl-meso-2,6-diaminopimeloyl-D-alanyl-D-alanine:undecaprenyl-phosphate phospho-N-acetylmuramoyl-pentapeptide-transferase (EC 2.7.8.13), encoded by PLAV_RS12250.
- UDP-N-acetylglucosamine + Undecaprenyl-diphospho-N-acetylmuramoyl-L-alanyl-D-glutamyl-meso-2-6-diaminopimeloyl-D-alanyl-D-alanine <-> UDP + Undecaprenyl-diphospho-N-acetylmuramoyl--N-acetylglucosamine-L-ala-D-glu-meso-2-6-diaminopimeloyl-D-ala-D-ala in the cytosol. UDP-N-acetyl-D-glucosamine:undecaprenyl-diphospho-N-acetylmuramoyl-L-alanyl-gamma-D-glutamyl-meso-2,6-diaminopimeloyl-D-alanyl-D-alanine 4-beta-N-acetylglucosaminlytransferase (EC 2.4.1.227), encoded by PLAV_RS12265.
- ATP + NH3 + Undecaprenyl-diphospho-N-acetylmuramoyl--N-acetylglucosamine-L-ala-D-glu-meso-2-6-diaminopimeloyl-D-ala-D-ala -> ADP + Phosphate + H+ + Undecaprenyl-diphospho-N-acetylmuramoyl-(N-acetylglucosamine)-L-alanyl-D-glutaminyl-meso-2,6-diaminopimeloyl-D-alanyl-D-alanine in the cytosol. Undecaprenyl-diphospho-N-acetylmuramoyl-(N-acetylglucosamine)- (EC 6.3.1.2), encoded by PLAV_RS08290 and PLAV_RS16495.
- UDP-N-acetylglucosamine + MurAc(oyl-L-Ala-D-gamma-Glu-L-Lys-D-Ala-D-Ala)-diphospho- undecaprenol <-> UDP + Undecaprenyl-diphospho-N-acetylmuramoyl-(N-acetylglucosamine)-L-alanyl-gamma-D-glutamyl-L-lysyl-D-alanyl-D-alanine in the cytosol. UDP-N-acetyl-D-glucosamine:N-acetyl-alpha-D-muramyl(oyl-L-Ala-gamma-D-Glu-L-Lys-D-Ala-D-Ala)-diphosphoundecaprenol 4-beta-N-acetylglucosaminlytransferase (EC 2.4.1.227), encoded by PLAV_RS12265.
- ATP + NH3 + Undecaprenyl-diphospho-N-acetylmuramoyl-(N-acetylglucosamine)-L-alanyl-gamma-D-glutamyl-L-lysyl-D-alanyl-D-alanine -> ADP + Phosphate + H+ + Undecaprenyl-diphospho-N-acetylmuramoyl-(N-acetylglucosamine)-L-alanyl-D-isoglutaminyl-L-lysyl-D-alanyl-D-alanine in the cytosol. Undecaprenyl-diphospho-N-acetylmuramoyl-(N-acetylglucosamine)-L-alanyl-gamma-D-glutamyl-L-lysyl-D-alanyl-D-alanine:ammonia ligase (ADP-forming) (EC 6.3.5.-), encoded by PLAV_RS08290 and PLAV_RS16495.